One subsystem of CL_bin_27_pep (JianfengLiu1/Biohydrogen_GEMs_iMeta), a genome-scale metabolic model of an organism or community that the file does not name: 3 reactions and 2 genes.
The model file names no subsystems; reactions are grouped by the subsystem or pathway that their identifiers have in BiGG, VMH, KEGG or MetaCyc, so a group may be only a fragment of its pathway.

1. VOR2bE
   3-Methyl-2-oxobutanoate + CoA + Oxidized ferredoxin -> CO2 + Reduced ferredoxin + H+ + Isobutyryl-CoA  (cytosol)
   Genes: CL_bin_27_GM000463

2. PIBT
   Isobutyryl-CoA + Phosphate -> CoA + Isobutanoylphosphate  (cytosol)
   Genes: CL_bin_27_GM000986

3. SR3
   ADP + H+ + Isobutanoylphosphate -> ATP + Isobutyric acid  (cytosol)

Subsystem: Stickland Reaction